# Citrate cycle (TCA cycle) - Alteromonas stellipolaris LMG 21861
KEGG pathway asq00020
Organism: Alteromonas stellipolaris LMG 21861 (Prokaryotes > Bacteria > other Gammaproteobacteria > Alteromonas)
The steps and any description are KEGG's general ones. This genome's genes are matched to them by orthology.
Class: Metabolism > Carbohydrate metabolism

Citrate cycle (TCA cycle, Krebs cycle) (module M00009, complete in this genome):
Step 1: Acetyl-CoA + Oxaloacetate <=> Citrate. Citrate + CoA <=> Acetyl-CoA + H2O + Oxaloacetate (R00351, EC 2.3.3.1, 2.3.3.5). Catalysed by citrate synthase: gltA (AVL57_11630); 2-methylcitrate synthase: AVL57_16815.
Step 2: Citrate <=> Isocitrate. Citrate <=> cis-Aconitate + H2O (R01325, EC 4.2.1.3). Catalysed by aconitate hydratase 2 / 2-methylisocitrate dehydratase: AVL57_04855, AVL57_04865; aconitate hydratase A / 2-methylisocitrate dehydratase: acnA (AVL57_02965). Then: Isocitrate <=> cis-Aconitate + H2O (R01900, EC 4.2.1.3). Catalysed by aconitate hydratase 2 / 2-methylisocitrate dehydratase: AVL57_04855, AVL57_04865; aconitate hydratase A / 2-methylisocitrate dehydratase: acnA. Alternatively: Citrate <=> Isocitrate (R01324, EC 4.2.1.3). Catalysed by aconitate hydratase 2 / 2-methylisocitrate dehydratase: AVL57_04855, AVL57_04865; aconitate hydratase A / 2-methylisocitrate dehydratase: acnA.
Step 3: Isocitrate => 2-Oxoglutarate. Isocitrate + NADP+ <=> Oxalosuccinate + NADPH + H+ (R01899, EC 1.1.1.42). Catalysed by isocitrate dehydrogenase: AVL57_07700. Then: Oxalosuccinate <=> 2-Oxoglutarate + CO2 (R00268, EC 1.1.1.42). Catalysed by isocitrate dehydrogenase: AVL57_07700. Alternatively: Isocitrate + NADP+ <=> 2-Oxoglutarate + CO2 + NADPH + H+ (R00267, EC 1.1.1.42). Catalysed by isocitrate dehydrogenase: AVL57_07700. Alternatively: Isocitrate + NAD+ <=> 2-Oxoglutarate + CO2 + NADH + H+ (R00709, EC 1.1.1.41). Catalysed by isocitrate dehydrogenase (NAD+): AVL57_05880.
Step 4: 2-Oxoglutarate + Enzyme N6-(lipoyl)lysine => [Dihydrolipoyllysine-residue succinyltransferase] S-succinyldihydrolipoyllysine. 2-Oxoglutarate + Thiamin diphosphate <=> 3-Carboxy-1-hydroxypropyl-ThPP + CO2 (R00621, EC 1.2.4.2). Catalysed by 2-oxoglutarate dehydrogenase E1 component: AVL57_11605. Then: 3-Carboxy-1-hydroxypropyl-ThPP + Enzyme N6-(lipoyl)lysine <=> [Dihydrolipoyllysine-residue succinyltransferase] S-succinyldihydrolipoyllysine + Thiamin diphosphate (R03316, EC 1.2.4.2). Catalysed by 2-oxoglutarate dehydrogenase E1 component: AVL57_11605. Alternatively: 2-Oxoglutarate + Enzyme N6-(lipoyl)lysine <=> [Dihydrolipoyllysine-residue succinyltransferase] S-succinyldihydrolipoyllysine + CO2 (R01700, EC 1.2.4.2). Catalysed by 2-oxoglutarate dehydrogenase E1 component: AVL57_11605.
Step 5: [Dihydrolipoyllysine-residue succinyltransferase] S-succinyldihydrolipoyllysine <=> Succinyl-CoA + Enzyme N6-(dihydrolipoyl)lysine. Succinyl-CoA + Enzyme N6-(dihydrolipoyl)lysine <=> CoA + [Dihydrolipoyllysine-residue succinyltransferase] S-succinyldihydrolipoyllysine (R02570, EC 2.3.1.61). Catalysed by 2-oxoglutarate dehydrogenase E2 component (dihydrolipoamide succinyltransferase): AVL57_11600.
Step 6: Enzyme N6-(dihydrolipoyl)lysine <=> Enzyme N6-(lipoyl)lysine. Enzyme N6-(dihydrolipoyl)lysine + NAD+ <=> Enzyme N6-(lipoyl)lysine + NADH + H+ (R07618, EC 1.8.1.4). Catalysed by dihydrolipoyl dehydrogenase: AVL57_16245.
Step 7: Succinyl-CoA <=> Succinate. ATP + Succinate + CoA <=> ADP + Orthophosphate + Succinyl-CoA (R00405, EC 6.2.1.5). Catalysed by succinyl-CoA synthetase alpha subunit: AVL57_11590; succinyl-CoA synthetase beta subunit: sucC (AVL57_11595).
Step 8: Succinate <=> Fumarate. Quinone + Succinate <=> Hydroquinone + Fumarate (R02164, EC 1.3.5.1). Catalysed by succinate dehydrogenase flavoprotein subunit: sdhA (AVL57_11615); succinate dehydrogenase iron-sulfur subunit: sdhB (AVL57_11610); succinate dehydrogenase cytochrome b subunit: AVL57_11625; succinate dehydrogenase membrane anchor subunit: sdhD (AVL57_11620).
Step 9: Fumarate <=> (S)-Malate. (S)-Malate <=> Fumarate + H2O (R01082, EC 4.2.1.2). Catalysed by fumarate hydratase, class I: AVL57_06185; fumarate hydratase, class II: aspA (AVL57_17040).
Step 10: (S)-Malate <=> Oxaloacetate. (S)-Malate + NAD+ <=> Oxaloacetate + NADH + H+ (R00342, EC 1.1.1.37). Catalysed by malate dehydrogenase: AVL57_18240.

Pyruvate oxidation, pyruvate => acetyl-CoA (module M00307, complete in this genome):
Step 1: Pyruvate + Thiamin diphosphate => 2-(alpha-Hydroxyethyl)thiamine diphosphate. Pyruvate + Thiamin diphosphate <=> 2-(alpha-Hydroxyethyl)thiamine diphosphate + CO2 (R00014, EC 1.2.4.1). Catalysed by pyruvate dehydrogenase E1 component: aceE (AVL57_16255).
Step 2: 2-(alpha-Hydroxyethyl)thiamine diphosphate + Enzyme N6-(lipoyl)lysine <=> [Dihydrolipoyllysine-residue acetyltransferase] S-acetyldihydrolipoyllysine + Thiamin diphosphate (R03270, EC 1.2.4.1). Catalysed by pyruvate dehydrogenase E1 component: aceE.
Step 3: [Dihydrolipoyllysine-residue acetyltransferase] S-acetyldihydrolipoyllysine <=> Acetyl-CoA + Enzyme N6-(dihydrolipoyl)lysine. Acetyl-CoA + Enzyme N6-(dihydrolipoyl)lysine <=> CoA + [Dihydrolipoyllysine-residue acetyltransferase] S-acetyldihydrolipoyllysine (R02569, EC 2.3.1.12). Catalysed by pyruvate dehydrogenase E2 component (dihydrolipoyllysine-residue acetyltransferase): aceF (AVL57_16250).
* Alternative to steps 1-3: Pyruvate => Acetyl-CoA. Pyruvate + CoA + NAD+ <=> Acetyl-CoA + CO2 + NADH + H+ (R00209, EC 1.2.1.104). Catalysed by pyruvate dehydrogenase E1 component: aceE; dihydrolipoyl dehydrogenase: AVL57_16245; pyruvate dehydrogenase E2 component (dihydrolipoyllysine-residue acetyltransferase): aceF.
Step 4: Enzyme N6-(dihydrolipoyl)lysine <=> Enzyme N6-(lipoyl)lysine. Reaction R07618 (AVL57_16245), as in step 6 of module M00009.

Further reactions:
* Oxaloacetate => Phosphoenolpyruvate. ATP + Oxaloacetate <=> ADP + Phosphoenolpyruvate + CO2 (R00341, EC 4.1.1.49). Catalysed by phosphoenolpyruvate carboxykinase (ATP): AVL57_20285.

Modules complete in this genome:
* Citrate cycle, first carbon oxidation, oxaloacetate => 2-oxoglutarate (M00010)
* Citrate cycle, second carbon oxidation, 2-oxoglutarate => oxaloacetate (M00011)
* Gluconeogenesis, oxaloacetate => fructose-6P (M00003)
* Citrate cycle (TCA cycle, Krebs cycle) (M00009)
* Pyruvate oxidation, pyruvate => acetyl-CoA (M00307)
* Methylcitrate cycle (M00982)
